Folate Metabolism in an organism or community that the file does not name
Subsystem of A3R16 (sirno/niche_expansion_data), a genome-scale metabolic model of an organism or community that the file does not name. It holds 13 reactions and 16 genes.
The model file names no subsystems; reactions are grouped by the subsystem or pathway that their identifiers have in BiGG, VMH, KEGG or MetaCyc, so a group may be only a fragment of its pathway.

reaction | equation | compartment | EC | gene rule | PMID
AKP1: Alkaline phosphatase  Dihydroneopterin | 2-Amino-4-hydroxy-6-(erythro-1,2,3-trihydroxypropyl)dihydropteridine triphosphate + 3 H2O -> Dihydroneopterin + 2 H+ + 3 Phosphate | cytosol | 3.1.3.1 | SEED_fig_6666666_304718_peg_4194 or SEED_fig_6666666_304718_peg_4440 | -
GCALDD: Glycolaldehyde dehydrogenase | Glycolaldehyde + H2O + NAD+ -> Glycolate + 2 H+ + NADH | cytosol | 1.2.1.21 | SEED_fig_6666666_304718_peg_1204 or SEED_fig_6666666_304718_peg_2329 or SEED_fig_6666666_304718_peg_3923 | -
HPPK: 2-amino-4-hydroxy-6-hydroxymethyldihydropteridine diphosphokinase | ATP + 2 Amino 4 hydroxy 6 hydroxymethyl 7 8 dihydropteridine -> AMP + H+ + 2 Amino 4 hydroxy 6 hydroxymethyl 7 8 dihydropteridine diphosphate C7H8N5O8P2 | cytosol | - | SEED_fig_6666666_304718_peg_44 | -
FOLD3: Dihydropteroate synthase | 4-Aminobenzoate + 2 Amino 4 hydroxy 6 hydroxymethyl 7 8 dihydropteridine diphosphate C7H8N5O8P2 -> Dihydropteroate + Diphosphate | cytosol | 2.5.1.15 | - | -
FOMETRi: Aminomethyltransferase | 5-Formyltetrahydrofolate + H+ -> H2O + 5,10-Methenyltetrahydrofolate | cytosol | 2.1.2.10 | SEED_fig_6666666_304718_peg_96 | -
MTHFC: Methenyltetrahydrofolate cyclohydrolase | H2O + 5,10-Methenyltetrahydrofolate <-> 10-Formyltetrahydrofolate + H+ | cytosol | 3.5.4.9 | SEED_fig_6666666_304718_peg_3186 | -
FTHFD: Formyltetrahydrofolate deformylase | 10-Formyltetrahydrofolate + H2O -> Formate + H+ + 5,6,7,8-Tetrahydrofolate | cytosol | 3.5.1.10 | SEED_fig_6666666_304718_peg_1246 | -
GLYCL: Glycine Cleavage System | Glycine + NAD+ + 5,6,7,8-Tetrahydrofolate -> CO2 + 5,10-Methylenetetrahydrofolate + NADH + Ammonium | cytosol | 2.1.2.10 | SEED_fig_6666666_304718_peg_2161 or SEED_fig_6666666_304718_peg_3554 or (SEED_fig_6666666_304718_peg_1673 and SEED_fig_6666666_304718_peg_3553 and SEED_fig_6666666_304718_peg_3554) or (SEED_fig_6666666_304718_peg_1673 and SEED_fig_6666666_304718_peg_3552 and SEED_fig_6666666_304718_peg_3553 and SEED_fig_6666666_304718_peg_3554) | -
MTHFD: Methylenetetrahydrofolate dehydrogenase (NADP) | 5,10-Methylenetetrahydrofolate + NADP+ <-> 5,10-Methenyltetrahydrofolate + NADPH | cytosol | 1.5.1.5 | SEED_fig_6666666_304718_peg_3186 | -
THFAT: Tetrahydrofolate aminomethyltransferase | H2O + 5,10-Methenyltetrahydrofolate -> 5-Formyltetrahydrofolate + H+ | cytosol | 2.1.2.10 | SEED_fig_6666666_304718_peg_4544 | -
MTHFD2i: Methylenetetrahydrofolate dehydrogenase  NAD | 5,10-Methylenetetrahydrofolate + NAD+ -> 5,10-Methenyltetrahydrofolate + NADH | cytosol | 1.5.1.15 | - | -
MTHFR2: 5,10-methylenetetrahydrofolate reductase (NADH) | 2 H+ + 5,10-Methylenetetrahydrofolate + NADH -> 5-Methyltetrahydrofolate + NAD+ | cytosol | 1.5.1.20 | SEED_fig_6666666_304718_peg_1270 | -
MTHFR2_1: 5,10-methylenetetrahydrofolate reductase (NADH) | H+ + 5,10-Methylenetetrahydrofolate + NADH -> 5-Methyltetrahydrofolate + NAD+ | cytosol | 1.5.1.20 | SEED_fig_6666666_304718_peg_1270 | -